One subsystem of . (ModelSEED/MicrobiomeNotebooks), a genome-scale metabolic model of [Eubacterium] siraeum DSM 15702: 37 reactions and 13 genes.
The model file names no subsystems; reactions are grouped by the subsystem or pathway that their identifiers have in BiGG, VMH, KEGG or MetaCyc, so a group may be only a fragment of its pathway.

- (R)-3-Hydroxyoctanoyl-[acyl-carrier protein] <-> H2O + (2E)-Octenoyl-[acp] in the cytosol. (3R)-3-Hydroxybutanoyl-[acyl-carrier-protein] hydro-lyase (EC 2.3.1.85, 2.3.1.86, 4.2.1.58), encoded by EIBLKL_11800.
- NADH + H+ + (2E)-Octenoyl-[acp] -> NAD + Octanoyl-ACP in the cytosol. Octanoyl-[acyl-carrier protein]:malonyl-CoA C-acyltransferase(decarboxylating, oxoacyl- and enoyl-reducing) (EC 1.3.1.9, 2.3.1.86), encoded by EIBLKL_11820.
- H2O + Octanoyl-ACP -> H+ + octanoate + ACP in the cytosol. fatty-acyl-ACP hydrolase (EC 3.1.2.-, 3.1.2.14), encoded by EIBLKL_00090.
- CoA + H+ + hexadecanoyl-acp <-> Palmitoyl-CoA + ACP in the cytosol. [Acyl-carrier-protein] acetyltransferase, encoded by EIBLKL_11830.
- H+ + Malonyl-CoA + ACP <-> CoA + Malonyl-acyl-carrierprotein- in the cytosol. Malonyl-CoA:[acyl-carrier-protein] S-malonyltransferase (EC 2.3.1.39, 2.3.1.85, 2.3.1.86), encoded by (EIBLKL_11355 or EIBLKL_11780) and EIBLKL_11830.
- Butyryl-ACP + Malonyl-acyl-carrierprotein- -> CO2 + 3-Oxohexanoyl-[acp] + ACP in the cytosol. butyryl-[acyl-carrier protein]:malonyl-[acyl-carrier-protein] C-acyltransferase (decarboxylating) (EC 2.3.1.179, 2.3.1.180, 2.3.1.41), encoded by EIBLKL_11825 or EIBLKL_11810.
- NADP + D-3-Hydroxyhexanoyl-[acp] <-> NADPH + 3-Oxohexanoyl-[acp] in the cytosol. (3R)-3-Hydroxyhexanoyl-[acyl-carrier-protein]:NADP+ oxidoreductase (EC 1.1.1.100, 2.3.1.85, 2.3.1.86), encoded by EIBLKL_11815 or EIBLKL_11815.
- Acetyl-CoA + ACP <-> CoA + Acetyl-ACP in the cytosol. acetyl-CoA:[acyl-carrier-protein] S-acetyltransferase (EC 2.3.1.179, 2.3.1.180, 2.3.1.38), encoded by EIBLKL_11355 or EIBLKL_11780.
- Malonyl-acyl-carrierprotein- + Acetyl-ACP -> CO2 + Acetoacetyl-ACP + ACP in the cytosol. Acyl-[acyl-carrier-protein]:malonyl-[acyl-carrier-protein] C-acyltransferase (decarboxylating) (EC 2.3.1.179, 2.3.1.180, 2.3.1.41), encoded by EIBLKL_11825 or EIBLKL_11810.
- NADP + (R)-3-Hydroxybutanoyl-[acyl-carrier protein] <-> NADPH + Acetoacetyl-ACP in the cytosol. (3R)-3-Hydroxybutanoyl-[acyl-carrier protein]:NADP+ oxidoreductase (EC 1.1.1.100, 2.3.1.85, 2.3.1.86), encoded by EIBLKL_11815 or EIBLKL_11815.
- H+ + Hexanoyl-ACP + Malonyl-acyl-carrierprotein- -> CO2 + 3-oxooctanoyl-acp + ACP in the cytosol. hexanoyl-[acyl-carrier protein]:malonyl-[acyl-carrier-protein] C-acyltransferase (decarboxylating) (EC 2.3.1.179, 2.3.1.180, 2.3.1.41), encoded by EIBLKL_11825 or EIBLKL_11810.
- NADP + (R)-3-Hydroxyoctanoyl-[acyl-carrier protein] <-> NADPH + H+ + 3-oxooctanoyl-acp in the cytosol. (3R)-3-Hydroxyoctanoyl-[acyl-carrier-protein]:NADP+ oxidoreductase (EC 1.1.1.100, 2.3.1.85, 2.3.1.86), encoded by EIBLKL_11815 or EIBLKL_11815.
- Acetyl-CoA + Malonyl-acyl-carrierprotein- -> CoA + CO2 + Acetoacetyl-ACP in the cytosol. FabH (EC 2.3.1.180), encoded by EIBLKL_11825.
- Decanoyl-ACP + Malonyl-acyl-carrierprotein- -> CO2 + 3-oxododecanoyl-acp + ACP in the cytosol. Decanoyl-[acyl-carrier protein]:malonyl-[acyl-carrier-protein] C-acyltransferase (decarboxylating) (EC 2.3.1.179, 2.3.1.180, 2.3.1.41), encoded by EIBLKL_11825 or EIBLKL_11810.
- NADP + D-3-Hydroxydodecanoyl-[acp] <-> NADPH + 3-oxododecanoyl-acp in the cytosol. (3R)-3-Hydroxydodecanoyl-[acyl-carrier-protein]:NADP+ oxidoreductase (EC 1.1.1.100, 2.3.1.85, 2.3.1.86), encoded by EIBLKL_11815 or EIBLKL_11815.
- Dodecanoyl-ACP + Malonyl-acyl-carrierprotein- -> CO2 + 3-oxotetradecanoyl-acp + ACP in the cytosol. dodecanoyl-[acyl-carrier-protein]:malonyl-[acyl-carrier-protein] C-acyltransferase (decarboxylating) (EC 2.3.1.179, 2.3.1.180, 2.3.1.41), encoded by EIBLKL_11825 or EIBLKL_11810.
- NADP + HMA <-> NADPH + 3-oxotetradecanoyl-acp in the cytosol. (3R)-3-Hydroxytetradecanoyl-[acyl-carrier-protein]:NADP+ oxidoreductase (EC 1.1.1.100, 2.3.1.85, 2.3.1.86), encoded by EIBLKL_11815 or EIBLKL_11815.
- Myristoyl-ACP + Malonyl-acyl-carrierprotein- -> CO2 + 3-oxohexadecanoyl-acp + ACP in the cytosol. Tetradecanoyl-[acyl-carrier protein]:malonyl-[acyl-carrier-protein] C-acyltransferase (decarboxylating) (EC 2.3.1.179, 2.3.1.180, 2.3.1.41), encoded by EIBLKL_11825 or EIBLKL_11810.
- NADP + R-3-hydroxypalmitoyl-acyl-carrierprotein- <-> NADPH + 3-oxohexadecanoyl-acp in the cytosol. (3R)-3-Hydroxypalmitoyl-[acyl-carrier-protein]:NADP+ oxidoreductase (EC 1.1.1.100, 2.3.1.85, 2.3.1.86), encoded by EIBLKL_11815 or EIBLKL_11815.
- Octanoyl-ACP + Malonyl-acyl-carrierprotein- -> CO2 + 3-oxodecanoyl-acp + ACP in the cytosol. Octanoyl-[acyl-carrier protein]:malonyl-[acyl-carrier-protein] C-acyltransferase (decarboxylating) (EC 2.3.1.179, 2.3.1.180, 2.3.1.41), encoded by EIBLKL_11825 or EIBLKL_11810.
- NADP + (R)-3-Hydroxydecanoyl-[acyl-carrier protein] <-> NADPH + H+ + 3-oxodecanoyl-acp in the cytosol. (3R)-3-Hydroxydecanoyl-[acyl-carrier-protein]:NADP+ oxidoreductase (EC 1.1.1.100, 2.3.1.85, 2.3.1.86), encoded by EIBLKL_11815 or EIBLKL_11815.
- (R)-3-Hydroxybutanoyl-[acyl-carrier protein] <-> H2O + But-2-enoyl-[acyl-carrier protein] in the cytosol. (3R)-3-Hydroxybutanoyl-[acyl-carrier-protein] hydro-lyase (EC 4.2.1.58), encoded by EIBLKL_11800.
- NADH + 2 H+ + But-2-enoyl-[acyl-carrier protein] -> NAD + Butyryl-ACP in the cytosol. Butyryl-[acyl-carrier protein]:malonyl-CoA C-acyltransferase(decarboxylating, oxoacyl- and enoyl-reducing) (EC 1.3.1.9, 2.3.1.86), encoded by EIBLKL_11820.
- HMA <-> H2O + (2E)-Tetradecenoyl-[acp] in the cytosol. (3R)-3-Hydroxypalmitoyl-[acyl-carrier-protein] hydro-lyase (EC 2.3.1.85, 2.3.1.86, 4.2.1.59), encoded by EIBLKL_11800.
- NADH + 2 H+ + (2E)-Tetradecenoyl-[acp] -> NAD + Myristoyl-ACP in the cytosol. Tetradecanoyl-[acyl-carrier protein]:malonyl-CoA C-acyltransferase(decarboxylating, oxoacyl- and enoyl-reducing) (EC 1.3.1.9, 2.3.1.86), encoded by EIBLKL_11820.
- D-3-Hydroxyhexanoyl-[acp] <-> H2O + (2E)-Hexenoyl-[acp] in the cytosol. (3R)-3-Hydroxybutanoyl-[acyl-carrier-protein] hydro-lyase (EC 2.3.1.85, 2.3.1.86, 4.2.1.58), encoded by EIBLKL_11800.
- NADH + H+ + (2E)-Hexenoyl-[acp] -> NAD + Hexanoyl-ACP in the cytosol. Hexanoyl-[acyl-carrier protein]:malonyl-CoA C-acyltransferase(decarboxylating, oxoacyl- and enoyl-reducing) (EC 1.3.1.9, 2.3.1.86), encoded by EIBLKL_11820.
- D-3-Hydroxydodecanoyl-[acp] <-> H2O + (2E)-Dodecenoyl-[acp] in the cytosol. (3R)-3-Hydroxybutanoyl-[acyl-carrier-protein] hydro-lyase (EC 2.3.1.85, 2.3.1.86, 4.2.1.58), encoded by EIBLKL_11800.
- NADH + 2 H+ + (2E)-Dodecenoyl-[acp] -> NAD + Dodecanoyl-ACP in the cytosol. Dodecanoyl-[acyl-carrier protein]:malonyl-CoA C-acyltransferase(decarboxylating, oxoacyl- and enoyl-reducing) (EC 1.3.1.9, 2.3.1.86), encoded by EIBLKL_11820.
- H2O + Dodecanoyl-ACP -> H+ + ddca + ACP in the cytosol. Dodecanoyl-[acyl-carrier-protein] hydrolase (EC 3.1.2.14, 3.1.2.21), encoded by EIBLKL_00090.
- ATP + Acetyl-CoA + H2CO3 -> ADP + Phosphate + H+ + Malonyl-CoA in the cytosol. Acetyl-CoA:carbon-dioxide ligase (ADP-forming) (EC 6.4.1.2), encoded by EIBLKL_04025 or EIBLKL_04030 or EIBLKL_11785 or EIBLKL_04030 or EIBLKL_11790.
- R-3-hydroxypalmitoyl-acyl-carrierprotein- <-> H2O + (2E)-Hexadecenoyl-[acp] in the cytosol. (3R)-3-Hydroxypalmitoyl-[acyl-carrier-protein] hydro-lyase (EC 2.3.1.85, 2.3.1.86, 4.2.1.61), encoded by EIBLKL_11800.
- NADH + H+ + (2E)-Hexadecenoyl-[acp] -> NAD + hexadecanoyl-acp in the cytosol. Hexadecanoyl-[acyl-carrier protein]:malonyl-CoA C-acyltransferase(decarboxylating, oxoacyl- and enoyl-reducing) (EC 1.3.1.9, 2.3.1.86), encoded by EIBLKL_11820.
- H2O + hexadecanoyl-acp -> Palmitate + ACP in the cytosol. Oleoyl-[acyl-carrier-protein] hydrolase (EC 2.3.1.85, 3.1.2.14), encoded by EIBLKL_00090.
- (R)-3-Hydroxydecanoyl-[acyl-carrier protein] <-> H2O + H+ + (2E)-Decenoyl-[acp] in the cytosol. (3R)-3-Hydroxybutanoyl-[acyl-carrier-protein] hydro-lyase (EC 2.3.1.85, 2.3.1.86, 4.2.1.58), encoded by EIBLKL_11800.
- NADH + 2 H+ + (2E)-Decenoyl-[acp] -> NAD + Decanoyl-ACP in the cytosol. Decanoyl-[acyl-carrier protein]:malonyl-CoA C-acyltransferase(decarboxylating, oxoacyl- and enoyl-reducing) (EC 1.3.1.9, 2.3.1.86), encoded by EIBLKL_11820.
- H2O + Decanoyl-ACP -> H+ + Decanoate + ACP in the cytosol. fatty-acyl-ACP hydrolase (EC 3.1.2.-, 3.1.2.14), encoded by EIBLKL_00090.

Genes: EIBLKL_11800, EIBLKL_11825, EIBLKL_11810, EIBLKL_11820, EIBLKL_11830, EIBLKL_11815, EIBLKL_00090, EIBLKL_11355, EIBLKL_11780, EIBLKL_04025, EIBLKL_04030, EIBLKL_11785, EIBLKL_11790

Subsystem: Fatty acid biosynthesis